A KEGG organism pathway
Organism: Chlamydia trachomatis RC-L2/55 (Prokaryotes > Bacteria > Chlamydiota > Chlamydia)
Derived from the reference map by orthology, which does not show that the pathway is active here.
Only part of this genome's gene assignments is listed here.

## Reactions
- Sulfite <=> Hydrogen sulfide. Hydrogen sulfide + 3 NADP+ + 3 H2O <=> Sulfite + 3 NADPH + 3 H+ (R00858, EC 1.8.1.2). Catalysed by sulfite reductase (NADPH) flavoprotein alpha-component: CTRC55_02280.
- 3'-Phosphoadenylyl sulfate => Adenylyl sulfate. 3'-Phosphoadenylyl sulfate + H2O <=> Adenylyl sulfate + Orthophosphate (R00508, EC 3.1.3.7). Catalysed by 3'(2'), 5'-bisphosphate nucleotidase: CTRC55_04110.

Name of this pathway: Sulfur metabolism - Chlamydia trachomatis RC-L2/55
KEGG pathway ctrc00920
Class: Metabolism > Energy metabolism
